Pentose and glucuronate interconversions in Citrobacter sp A1
Subsystem of AGORA2 Citrobacter sp A1, a genome-scale metabolic model of Citrobacter sp A1, version 2.01. It holds 17 reactions and 19 genes.

1. arabinose-5-phosphate isomerase, EC 5.3.1.13
   D-ribulose 5-phosphate(2-) <=> D-Arabinose 5-phosphate  (cytosol)
   Genes: WYG_RS19170 or WYG_RS02355

2. altronate hydrolase, EC 4.2.1.7
   D-Altronate => 2-Dehydro-3-deoxy-D-gluconate + H2O  (cytosol)
   Genes: WYG_RS17635

3. 2-dehydro-3-deoxygluconokinase, EC 2.7.1.178, 2.7.1.45
   2-Dehydro-3-deoxy-D-gluconate + ATP => 2-Dehydro-3-deoxy-D-gluconate 6-phosphate + ADP + H+  (cytosol)
   Genes: WYG_RS14835

4. L-arabinose isomerase, EC 5.3.1.4
   L-arabinose <=> L-Ribulose  (cytosol)
   Genes: WYG_RS13345

5. glucuronate isomerase (D-glucuronate), EC 5.3.1.12
   D-glucuronate <=> D-Fructuronate  (cytosol)
   Genes: WYG_RS17640

6. Mannonate oxidoreductase, EC 1.1.1.57
   D-Mannonate + NAD+ <=> D-Fructuronate + H+ + NADH  (cytosol)
   Genes: WYG_RS12705 or WYG_RS02730

7. glucuronate isomerase (D-galacturonate), EC 5.3.1.12
   D-Galacturonate <=> D-Tagaturonate  (cytosol)
   Genes: WYG_RS17640

8. tagaturonate reductase, EC 1.1.1.58
   D-Altronate + NAD+ <=> H+ + NADH + D-Tagaturonate  (cytosol)
   Genes: WYG_RS12845 or WYG_RS02860

9. 3-keto-L-gulonate 6-phosphate decarboxylase, EC 4.1.1.85
   3-keto-L-gulonate-6-phosphate + H+ => CO2 + L-Xylulose 5-phosphate  (cytosol)
   Genes: WYG_RS09080

10. L-ribulose-5-phosphate 3-epimerase, EC 5.1.3.22, 5.-.-.-
   L-Ribulose 5-phosphate <=> L-Xylulose 5-phosphate  (cytosol)
   Genes: WYG_RS09085

11. Lacaldehyde reductase (R-propane-1,2-diol forming), NADPH, EC 1.1.1.21
   H+ + (R)-lactaldehyde + NADPH <=> (R)-propane-1,2-diol + NADP+  (cytosol)
   Genes: WYG_RS01400

12. D-mannonate hydrolyase, EC 4.2.1.8
   D-Mannonate => 2-Dehydro-3-deoxy-D-gluconate + H2O  (cytosol)
   Genes: WYG_RS06705 or WYG_RS12700

13. L-ribulose-phosphate 4-epimerase, EC 5.1.3.4
   L-Ribulose 5-phosphate <=> D-xylulose 5-phosphate(2-)  (cytosol)
   Genes: WYG_RS13340

14. Rhamnulokinase, EC 2.7.1.5
   ATP + L-xylulose <=> ADP + H+ + L-Xylulose 1-phosphate  (cytosol)
   Genes: WYG_RS08410

15. xylose isomerase, EC 5.3.1.5
   aldehydo-D-xylose <=> D-xylulose  (cytosol)
   Genes: WYG_RS14655

16. 3-Dehydro-L-gulonate:NAD+ 2-oxidoreductase, EC 1.1.1.130
   3-dehydro-L-gulonate + NADP+ <=> (4R,5S)-4,5,6-trihydroxy-2,3-dioxohexanoate + H+ + NADPH  (cytosol)
   Genes: WYG_RS14620

17. 2,3 dioxo-L-gulonate reductase, EC 1.1.1.-
   (4R,5S)-4,5,6-trihydroxy-2,3-dioxohexanoate + H+ + NADH => 3-dehydro-L-gulonate + NAD+  (cytosol)
   Genes: WYG_RS14620